Methionine and cysteine metabolism in Enterobacter asburiae LF7a
Subsystem of AGORA 1.03 Enterobacter asburiae LF7a, a genome-scale metabolic model of Enterobacter asburiae LF7a. It holds 31 reactions and 33 genes.

reaction | equation | compartment | EC | gene rule | PMID
2-Hydroxy-3-keto-5-methylthiopentenyl-1-phosphate isomerase | 2-Hydroxy-3-keto-5-methylthiopentenyl-1-phosphate => 2,3-diketo-5-methylthio-1-phosphopentane | cytosol | - | g.27062.CDS.1174 | -
Acireductone Synthase (Homo Sapiens) | 2,3-diketo-5-methylthio-1-phosphopentane + H2O => 1,2-Dihydroxy-5-(methylthio)pent-1-en-3-one + H+ + phosphate | cytosol | - | g.27062.CDS.1174 | -
Acireductone Dixoygenase 1 (Homo Sapiens) | 1,2-Dihydroxy-5-(methylthio)pent-1-en-3-one + O2 => 2-keto-4-methylthiobutyrate + Formate + H+ | cytosol | - | g.27062.CDS.1126 | -
homoserine O-succinyltransferase | L-homoserine + Succinyl-CoA => CoA + O-Succinyl-L-homoserine | cytosol | 2.3.1.46 | 640513.3.peg.399 | -
O-succinylhomoserine lyase reversible | L-cysteine + O-Succinyl-L-homoserine <=> L-cystathionine + H+ + Succinate | cytosol | - | 640513.3.peg.4470 | -
Cystathionine G-Lyase | L-cystathionine + H2O => 2-Oxobutanoate + L-cysteine + Ammonium | cytosol | 4.4.1.1 | g.27062.CDS.1484 | -
O-succinylhomoserine lyase (elimination), reversible | H2O + O-Succinyl-L-homoserine <=> 2-Oxobutanoate + H+ + Ammonium + Succinate | cytosol | 2.5.1.48, 4.2.99.9, 4.3.1 | g.27062.CDS.4116 | -
Cysteine Desulfhydrase | L-cysteine + H2O => Hydrogen sulfide + Ammonium + pyruvate | cytosol | 4.4.1.1, 4.4.1.28, 4.4.1.8 | g.27062.CDS.1484 or g.27062.CDS.3949 | -
cysteine synthase | O-Acetyl-L-serine + Hydrogen sulfide => acetate + L-cysteine + H+ | cytosol | 2.5.1.47, 2.5.1.65 | 640513.3.peg.1110 or 640513.3.peg.3295 or 640513.3.peg.3301 | -
cysteine synthase (Thiosulfate) | O-Acetyl-L-serine + Reduced thioredoxin + thiosulfate(2-) <=> acetate + L-cysteine + H+ + Sulfite + Oxidized thioredoxin | cytosol | - | 640513.3.peg.1110 or 640513.3.peg.3295 or 640513.3.peg.3301 | -
Cysteine racemase | L-cysteine <=> D-Cysteine | cytosol | - | - | -
D-cysteine desulfhydrase | D-Cysteine + H2O <=> Hydrogen sulfide + Ammonium + pyruvate | cytosol | - | - | -
O-succinylhomoserine lyase (H2S), irreversible | Hydrogen sulfide + O-Succinyl-L-homoserine => H+ + L-homocysteine + Succinate | cytosol | 2.5.1.-, 2.5.1.48 | 640513.3.peg.4470 | -
Cystathionine Beta-Synthase | L-homocysteine + L-serine => L-cystathionine + H2O | cytosol | 4.2.1.22 | 640513.3.peg.1960 | -
cystathionine b-lyase | L-cystathionine + H2O => L-homocysteine + Ammonium + pyruvate | cytosol | 4.4.1.8 | 640513.3.peg.3826 | -
homocysteine S-methyltransferase | S-Adenosyl-L-methionine + L-homocysteine => S-Adenosyl-L-homocysteine + H+ + L-methionine | cytosol | 2.1.1, 2.1.1.10 | 640513.3.peg.1015 | -
Methyltransferase | 5 Methyltetrahydropteroyltri L glutamate + S-Adenosyl-L-homocysteine + H+ <=> S-Adenosyl-L-methionine + Tetrahydropteroyltri L glutamate | cytosol | - | g.27062.CDS.1638 or g.27062.CDS.4465 | -
S-adenosylhomocysteine nucleosidase reversible | S-Adenosyl-L-homocysteine + H2O <=> Adenine + S-Ribosyl-L-homocysteine | cytosol | 3.2.2.9 | g.27062.CDS.747 and g.27062.CDS.747 | -
S-ribosylhomocysteine cleavage enzyme | S-Ribosyl-L-homocysteine => 4,5-dihydroxy-2,3-pentanedione + L-homocysteine | cytosol | 4.4.1.21 | g.27062.CDS.3391 | -
Homocysteine Methyltransferase | L-homocysteine + S-Methyl-L-methionine => H+ + 2 L-methionine | cytosol | 2.1.1.10 | g.27062.CDS.1139 | -
Methionine Adenosyltransferase | ATP + H2O + L-methionine => S-Adenosyl-L-methionine + phosphate + Diphosphate | cytosol | 2.5.1.6 | g.27062.CDS.3946 | -
methionine g lyase | H2O + L-methionine => 2-Oxobutanoate + Methanethiol + Ammonium | cytosol | 4.4.1.11 | g.27062.CDS.2562 | -
Methionine Synthase | 5-Methyltetrahydrofolate + L-homocysteine => H+ + L-methionine + 5,6,7,8-Tetrahydrofolate | cytosol | 2.1.1.13 | 640513.3.peg.404 | -
5 methyltetrahydropteroyltriglutamate homocysteine S methyltransferase | 5 Methyltetrahydropteroyltri L glutamate + L-homocysteine => L-methionine + Tetrahydropteroyltri L glutamate | cytosol | - | 640513.3.peg.1243 or 640513.3.peg.2286 or 640513.3.peg.4390 | -
sulfite reductase (NADPH2) | 3 H2O + Hydrogen sulfide + 3 NADP+ <=> 5 H+ + 3 NADPH + Sulfite | cytosol | 1.8.1.2 | g.27062.CDS.3394 and g.27062.CDS.3533 | -
O-Acetyl-L-homoserine succinate-lyase (adding cysteine) | O-Acetyl-L-homoserine + L-cysteine => acetate + L-cystathionine + H+ | cytosol | 2.5.1.48 | 640513.3.peg.4470 | -
3-Mercaptolactate:NAD+ Oxidoreductase | 3-Mercaptolactate + NAD+ <=> H+ + 3-mercaptopyruvate + NADH | cytosol | - | g.27062.CDS.2156 or g.27062.CDS.127 | -
3-Mercaptopyruvate Sulfurtransferase | hydrogen cyanide + 3-mercaptopyruvate => H+ + pyruvate + thiocyanate | cytosol | 2.8.1.2 | g.27062.CDS.1009 | -
RE3009C | Phosphoadenosine phosphosulfate + Reduced thioredoxin => 2 H+ + adenosine 3,5-bismonophosphate(4-) + Sulfite + Oxidized thioredoxin | cytosol | - | unknown gene and g.27062.CDS.3684 | -
Serine acetyltransferase (EC 2.3.1.30) | Acetyl-CoA + L-serine => O-Acetyl-L-serine + CoA | cytosol | - | 640513.3.peg.293 | -
L-Serine Ammonia-Lyase Ec:4.3.1.17 | L-serine => Ammonium + pyruvate | cytosol | - | g.27062.CDS.3455 or g.27062.CDS.2978 | -

Genes: g.27062.CDS.1638, g.27062.CDS.4465, g.27062.CDS.747, g.27062.CDS.1484, g.27062.CDS.3949, 640513.3.peg.1110, 640513.3.peg.3295, 640513.3.peg.3301, 640513.3.peg.3826, 640513.3.peg.1960, g.27062.CDS.1126, g.27062.CDS.1174, 640513.3.peg.1015, g.27062.CDS.1139, 640513.3.peg.399, g.27062.CDS.2156, g.27062.CDS.127, g.27062.CDS.1009, g.27062.CDS.3946, 640513.3.peg.4470, g.27062.CDS.2562, 640513.3.peg.404, 640513.3.peg.1243, 640513.3.peg.2286, 640513.3.peg.4390, g.27062.CDS.3684, g.27062.CDS.3391, 640513.3.peg.293, g.27062.CDS.4116, g.27062.CDS.3394, g.27062.CDS.3533, g.27062.CDS.3455, g.27062.CDS.2978